Ubiquinone and other terpenoid-quinone biosynthesis in Staphylococcus aureus HI049C
Subsystem of AGORA2 Staphylococcus aureus HI049C, a genome-scale metabolic model of Staphylococcus aureus HI049C, version 2.01. It holds 24 reactions and 11 genes.

1. Hydroxybenzoate octaprenyltransferase (HBZOPT), EC 2.5.1.39
   4-hydroxybenzoate + all-trans-Octaprenyl diphosphate => 3-Octaprenyl-4-hydroxybenzoate + Diphosphate  (cytosol)

2. Octaprenyl-hydroxybenzoate decarboxylase (OPHBDC), EC 4.1.1.-
   3-Octaprenyl-4-hydroxybenzoate + H+ => 2-Octaprenylphenol + CO2  (cytosol)

3. 2-Octaprenylphenol hydroxylase (anaerobic) (OPHHX3)
   2-Octaprenylphenol + 2 ATP + 3 H2O + NAD+ => 2-Octaprenyl-6-hydroxyphenol + 2 ADP + 3 H+ + NADH + 2 phosphate  (cytosol)

4. 2-octaprenyl-6-hydroxyphenol methylase (OHPHM), EC 2.1.1.222, 2.1.1.64
   2-Octaprenyl-6-hydroxyphenol + S-Adenosyl-L-methionine => 2-Octaprenyl-6-methoxyphenol + S-Adenosyl-L-homocysteine + H+  (cytosol)

5. 2-octaprenyl-6-methoxyphenol hydroxylase (anaerobic) (OMPHHX3), EC 1.14.13.-
   2-Octaprenyl-6-methoxyphenol + 2 ATP + 3 H2O + NAD+ => 2-Octaprenyl-6-methoxy-1,4-benzoquinol + 2 ADP + 3 H+ + NADH + 2 phosphate  (cytosol)

6. 2-Octaprenyl-6-methoxy-benzoquinol methylase (OMBZLM), EC 2.1.1.201
   2-Octaprenyl-6-methoxy-1,4-benzoquinol + S-Adenosyl-L-methionine => 2-Octaprenyl-3-methyl-6-methoxy- 1,4-benzoquinol + S-Adenosyl-L-homocysteine + H+  (cytosol)

7. 2-Octaprenyl-3-methyl-6-methoxy-1,4-benzoquinol hydroxylase (anaerobic) (OMMBLHX3), EC 1.14.13.-
   2-Octaprenyl-3-methyl-6-methoxy- 1,4-benzoquinol + 2 ATP + 3 H2O + NAD+ => 2-Octaprenyl-3-methyl-5-hydroxy-6-methoxy-1,4-benzoquinol + 2 ADP + 3 H+ + NADH + 2 phosphate  (cytosol)

8. 3-Dimethylubiquinonol 3-methyltransferase (DMQMT), EC 2.1.1.64
   2-Octaprenyl-3-methyl-5-hydroxy-6-methoxy-1,4-benzoquinol + S-Adenosyl-L-methionine => S-Adenosyl-L-homocysteine + H+ + Ubiquinol-8  (cytosol)

9. S-adenosylmethione,2-demthylmenaquinone methyltransferase (menaquinone 7) (AMMQT72)
   S-Adenosyl-L-homocysteine + Menaquinol 7 + NADP+ => 2-Demethylmenaquinone 7 + S-Adenosyl-L-methionine + NADPH  (cytosol)

10. 1,4-dihydroxy-2-naphthoate polyprenyltransferase (DHNAOT7), EC 2.5.1.74
   2-Demethylmenaquinone 7 + CO2 + NADH + Diphosphate => 1,4-Dihydroxy-2-naphthoate + all-trans-Heptaprenyl diphosphate + NAD+  (cytosol)

11. 1,4-dihydroxy-2-naphthoate octaprenyltransferase (DHNAOT)
   1,4-Dihydroxy-2-naphthoate + all-trans-Octaprenyl diphosphate => 2-Demethylmenaquinone 8 + CO2 + H+ + Diphosphate  (cytosol)
   Genes: 1157000.3.961.peg

12. S-adenosylmethione:2-demthylmenaquinone methyltransferase (menaquinone 8) (AMMQT8r)
   2-Demethylmenaquinone 8 + S-Adenosyl-L-methionine <=> S-Adenosyl-L-homocysteine + H+ + Menaquinone 8  (cytosol)
   Genes: 1157000.3.250.peg or 1157000.3.1397.peg

13. 1,4-dihydroxy-2-naphthoate octaprenyltransferase (DHNAOT4), EC 2.5.1.74
   1,4-Dihydroxy-2-naphthoate + H+ + all-trans-Octaprenyl diphosphate => 2-Demethylmenaquinol 8 + CO2 + Diphosphate  (cytosol)

14. S-adenosylmethione:2-demthylmenaquinole methyltransferase (menaquinone 8) (AMMQLT8), EC 2.1.1.163
   2-Demethylmenaquinol 8 + S-Adenosyl-L-methionine => S-Adenosyl-L-homocysteine + H+ + Menaquinol 8  (cytosol)

15. 2 succinyl 6 hydroxy 2 4 cyclohexadiene 1 carboxylate synthase (2S6HCC), EC 4.2.99.20, 2.2.1.9
   2-Oxoglutarate + H+ + Isochorismate <=> 2-Succinyl-6-hydroxy-2,4-cyclohexadiene-1-carboxylate + CO2 + Pyruvate  (cytosol)

16. O-succinylbenzoate-CoA synthase (SUCBZS), EC 4.2.1.-
   2-Succinyl-6-hydroxy-2,4-cyclohexadiene-1-carboxylate => H2O + o-Succinylbenzoate  (cytosol)
   Genes: 1157000.3.1778.peg

17. o-succinylbenzoate-CoA ligase (SUCBZL), EC 6.2.1.26
   ATP + CoA + o-Succinylbenzoate => AMP + Diphosphate + O-Succinylbenzoyl-CoA  (cytosol)
   Genes: 1157000.3.1779.peg

18. 1,4-dihydroxy-2-naphthoyl-CoA synthase (DHNAS)
   H+ + O-Succinylbenzoyl-CoA => 1,4-Dihydroxy-2-naphthoyl-CoA + H2O  (cytosol)
   Genes: SW5_RS08915

19. 1,4-dihydroxy-2-naphthoyl-CoA hydrolase (NCOAH)
   1,4-Dihydroxy-2-naphthoyl-CoA + H2O => CoA + 1,4-Dihydroxy-2-naphthoate + H+  (cytosol)
   Genes: 1157000.3.864.peg

20. naphthoate synthase (NPHS), EC 4.1.3.36
   O-Succinylbenzoyl-CoA => CoA + 1,4-Dihydroxy-2-naphthoate  (cytosol)
   Genes: 1157000.3.965.peg

21. 4-hydroxybenzoate:pyruvate ligase, reversible (4HPL)
   4-hydroxybenzoate + Pyruvate <=> chorismate  (cytosol)

22. isochorismate synthase (ICHORS), EC 5.4.99.6
   chorismate <=> Isochorismate  (cytosol)
   Genes: 1157000.3.962.peg

23. 2-succinyl-5-enolpyruvyl-6-hydroxy-3-cyclohexene-1-carboxylic-acid synthase (SEPHCHS), EC 2.2.1.9
   2-Oxoglutarate + H+ + Isochorismate => 2-Succinyl-5-enolpyruvyl-6-hydroxy-3-cyclohexene-1-carboxylate + CO2  (cytosol)
   Genes: 1157000.3.963.peg

24. 2-succinyl-6-hydroxy-2,4-cyclohexadiene-1-carboxylate synthase (SHCHCS3), EC 4.2.99.20
   2-Succinyl-5-enolpyruvyl-6-hydroxy-3-cyclohexene-1-carboxylate => 2-Succinyl-6-hydroxy-2,4-cyclohexadiene-1-carboxylate + Pyruvate  (cytosol)
   Genes: 1157000.3.964.peg

Genes: 1157000.3.250.peg, 1157000.3.1397.peg, 1157000.3.961.peg, SW5_RS08915, 1157000.3.962.peg, 1157000.3.864.peg, 1157000.3.965.peg, 1157000.3.963.peg, 1157000.3.964.peg, 1157000.3.1779.peg, 1157000.3.1778.peg